A KEGG organism pathway
Organism: Myxococcus virescens (Prokaryotes > Bacteria > Myxococcota > Myxococcus)
Projected from a reference pathway through KEGG orthologs, so not all of it need apply to this organism.
Only part of this genome's gene assignments is listed here.

Reaction sequence 1 (genes listed for only part of it):
1. Oxaloacetate + Acetyl-CoA => Citrate. Reaction R00351.
2. Citrate => Isocitrate. Citrate <=> cis-Aconitate + H2O (R01325, EC 4.2.1.3). Catalysed by aconitate hydratase A / 2-methylisocitrate dehydratase: acnA (ACN6A1_30105). Then: Isocitrate <=> cis-Aconitate + H2O (R01900, EC 4.2.1.3). Catalysed by aconitate hydratase A / 2-methylisocitrate dehydratase: acnA. Alternatively: Citrate <=> Isocitrate (R01324, EC 4.2.1.3). Catalysed by aconitate hydratase A / 2-methylisocitrate dehydratase: acnA.
3. Isocitrate => 2-Oxoglutarate. Isocitrate + NADP+ <=> Oxalosuccinate + NADPH + H+ (R01899, EC 1.1.1.42). Catalysed by isocitrate dehydrogenase: icd (ACN6A1_18735). Then: Oxalosuccinate <=> 2-Oxoglutarate + CO2 (R00268, EC 1.1.1.42). Catalysed by isocitrate dehydrogenase: icd. Alternatively: Isocitrate + NADP+ <=> 2-Oxoglutarate + CO2 + NADPH + H+ (R00267, EC 1.1.1.42). Catalysed by isocitrate dehydrogenase: icd.

Further reactions:
L-Glutamate => N-Acetyl-L-glutamate. Acetyl-CoA + L-Glutamate <=> CoA + N-Acetyl-L-glutamate (R00259, EC 2.3.1.1). Catalysed by amino-acid N-acetyltransferase: arsN2 (ACN6A1_28020).
N-Acetyl-L-glutamate => N-Acetyl-L-glutamate 5-phosphate. ATP + N-Acetyl-L-glutamate <=> ADP + N-Acetyl-L-glutamate 5-phosphate (R02649, EC 2.7.2.8). Catalysed by acetylglutamate kinase: argB (ACN6A1_11150).
LysW-gamma-L-alpha-aminoadipyl 6-phosphate => LysW-gamma-L-alpha-aminoadipate 6-semialdehyde. LysW-gamma-L-alpha-aminoadipyl 6-phosphate + NADPH + H+ <=> LysW-gamma-L-alpha-aminoadipate 6-semialdehyde + NADP+ + Orthophosphate (R09777, EC 1.2.1.103). Catalysed by [amino group carrier protein]-6-phospho-L-2-aminoadipate/5-phospho-L-glutamate reductase: argC (ACN6A1_11125).
LysW-L-glutamyl 5-phosphate => LysW-L-glutamate 5-semialdehyde. LysW-L-glutamyl 5-phosphate + NADPH + H+ <=> LysW-L-glutamate 5-semialdehyde + NADP+ + Orthophosphate (R10931, EC 1.2.1.106). Catalysed by [amino group carrier protein]-6-phospho-L-2-aminoadipate/5-phospho-L-glutamate reductase: argC.
L-Aspartate => 4-Phospho-L-aspartate. ATP + L-Aspartate <=> ADP + 4-Phospho-L-aspartate (R00480, EC 2.7.2.4). Catalysed by aspartate kinase: ACN6A1_12300.
4-Phospho-L-aspartate => L-Aspartate 4-semialdehyde. L-Aspartate 4-semialdehyde + Orthophosphate + NADP+ <=> 4-Phospho-L-aspartate + NADPH + H+ (R02291, EC 1.2.1.11). Catalysed by aspartate-semialdehyde dehydrogenase: asd (ACN6A1_21170), ACN6A1_23620.
Links 2-Oxoglutarate + L-Phenylalanine and L-Glutamate + Phenylpyruvate. L-Phenylalanine + 2-Oxoglutarate <=> Phenylpyruvate + L-Glutamate (R00694, EC 2.6.1.1). Catalysed by aspartate aminotransferase: ACN6A1_34035.
Links 2-Oxoglutarate + L-Tyrosine and L-Glutamate + 3-(4-Hydroxyphenyl)pyruvate. L-Tyrosine + 2-Oxoglutarate <=> 3-(4-Hydroxyphenyl)pyruvate + L-Glutamate (R00734, EC 2.6.1.1). Catalysed by aspartate aminotransferase: ACN6A1_34035.
2-Oxoglutarate => Succinyl-CoA. 2-Oxoglutarate + CoA + NAD+ <=> Succinyl-CoA + CO2 + NADH + H+ (R08549, EC 1.2.1.105). Catalysed by dihydrolipoyl dehydrogenase: lpdA (ACN6A1_15470); 2-oxoglutarate dehydrogenase E2 component (dihydrolipoamide succinyltransferase): odhB (ACN6A1_06715).
2-Oxoadipate => Glutaryl-CoA. 2-Oxoadipate + CoA + NAD+ <=> Glutaryl-CoA + CO2 + NADH + H+ (R01933, EC 1.2.1.-). Catalysed by dihydrolipoyl dehydrogenase: lpdA; 2-oxoglutarate dehydrogenase E2 component (dihydrolipoamide succinyltransferase): odhB.
2-Oxoadipate <=> L-2-Aminoadipate. L-2-Aminoadipate + 2-Oxoglutarate <=> 2-Oxoadipate + L-Glutamate (R01939, EC 2.6.1.39). Catalysed by 2-aminoadipate transaminase: ACN6A1_35570.
Pyruvate => Acetyl-CoA. Pyruvate + CoA + NAD+ <=> Acetyl-CoA + CO2 + NADH + H+ (R00209, EC 1.2.1.104). Catalysed by pyruvate dehydrogenase E1 component subunit alpha: pdhA (ACN6A1_23095); dihydrolipoyl dehydrogenase: lpdA.
3-Methyl-2-oxobutanoic acid => 2-Methylpropanoyl-CoA. 3-Methyl-2-oxobutanoic acid + CoA + NAD+ <=> 2-Methylpropanoyl-CoA + CO2 + NADH + H+ (R01210, EC 1.2.1.25). Catalysed by dihydrolipoyl dehydrogenase: lpdA.
(S)-3-Methyl-2-oxopentanoic acid => (S)-2-Methylbutanoyl-CoA. (S)-3-Methyl-2-oxopentanoic acid + CoA + NAD+ <=> (S)-2-Methylbutanoyl-CoA + CO2 + NADH + H+ (R03171, EC 1.2.1.25). Catalysed by dihydrolipoyl dehydrogenase: lpdA.
Oxaloacetate <=> L-Aspartate. L-Aspartate + 2-Oxoglutarate <=> Oxaloacetate + L-Glutamate (R00355, EC 2.6.1.1). Catalysed by aspartate aminotransferase: ACN6A1_34035.
4-Methyl-2-oxopentanoate => 3-Methylbutanoyl-CoA. 4-Methyl-2-oxopentanoate + CoA + NAD+ <=> 3-Methylbutanoyl-CoA + CO2 + NADH + H+ (R01651, EC 1.2.1.25). Catalysed by dihydrolipoyl dehydrogenase: lpdA.
L-Alanine <=> Pyruvate. L-Alanine + Glyoxylate <=> Pyruvate + Glycine (R00369, EC 2.6.1.-). Catalysed by 2-aminoadipate transaminase: ACN6A1_35570.

Name of this pathway: 2-Oxocarboxylic acid metabolism - Myxococcus virescens
KEGG pathway mvh01210
Class: Pathway map

2-Oxocarboxylic acids, also called 2-oxo acids and alpha-keto acids, are the most elementary set of metabolites that includes pyruvate (2-oxopropanoate), 2-oxobutanoate, oxaloacetate (2-oxosuccinate) and 2-oxoglutarate. This diagram illustrates the architecture of chain extension and modification reaction modules for 2-oxocarboxylic acids. The chain extension module RM001 is a tricarboxylic pathway where acetyl-CoA derived carbon is used to extend the chain length by one. The chain modification modules RM002 (including RM032) and RM033, together with a reductive amination step (RC00006 or RC00036), generate basic and branched-chain amino acids, respectively. The modification module RM030 is used in the biosynthesis of glucosinolates, a class of plant secondary metabolites, for conversion to oxime followed by addition of thio-glucose moiety. Furthermore, the chain extension from 2-oxoadipate to 2-oxosuberate is followed by coenzyme B biosynthesis in methonogenic archaea.

Modules complete in this genome:
Citrate cycle, first carbon oxidation, oxaloacetate => 2-oxoglutarate (M00010)
Citrate cycle, second carbon oxidation, 2-oxoglutarate => oxaloacetate (M00011)
